Terpenoid backbone biosynthesis in Lactobacillus paracasei UW1
Subsystem of AGORA2 Lactobacillus paracasei UW1, a genome-scale metabolic model of Lactobacillus paracasei UW1, version 2.01. It holds 7 reactions and 8 genes.
Reactions are grouped by the subsystem they have in other AGORA2 strains.

reaction | equation | compartment | EC | gene rule | PMID
4-(cytidine 5-diphospho)-2-C-methyl-D-erythritol kinase | 4-(cytidine 5-diphospho)-2-C-methyl-D-erythritol + ATP -> 2-phospho-4-(cytidine 5-diphospho)-2-C-methyl-D-erythritol + ADP + H+ | cytoplasm | 2.7.1.148 | LCAUW1_RS01870 | -
geranylgeranyltranstransferase | 2-trans,6-trans,10-trans-geranylgeranyl diphosphate(3-) + Isopentenyl diphosphate -> all-trans-Pentaprenyl diphosphate + Diphosphate | cytoplasm | 2.5.1.81 | LCAUW1_RS02795 or WP_004469744.1 or LCAUW1_RS03425 or LCAUW1_RS02800 | -
trans-pentaprenyltranstransferase | Isopentenyl diphosphate + all-trans-Pentaprenyl diphosphate -> all-trans-Hexaprenyl diphosphate + Diphosphate | cytoplasm | 2.5.1.90 | LCAUW1_RS03425 or WP_004469744.1 or LCAUW1_RS02795 or LCAUW1_RS02800 | -
trans-hexaprenyltranstransferase | all-trans-Hexaprenyl diphosphate + Isopentenyl diphosphate -> all-trans-Heptaprenyl diphosphate + Diphosphate | cytoplasm | 2.5.1.30 | (LCAUW1_RS02795 or LCAUW1_RS03425 or WP_004469744.1) and LCAUW1_RS02800 | -
all-trans-Heptaprenyltransferase | all-trans-Heptaprenyl diphosphate + Isopentenyl diphosphate -> all-trans-Octaprenyl diphosphate + Diphosphate | cytoplasm | 2.5.1.90 | - | -
dimethylallyl-diphosphate:leachianone-G 2-dimethylallyltransferase | Dimethylallyl diphosphate + Leachianone G <-> Diphosphate + Sophoraflavanone G | cytoplasm | - | LCAUW1_RS05670 | -
S-prenyl-L-cysteine:oxygen oxidoreductase | H2O + O2 + Prenyl-L-cysteine -> L-cysteine + Hydrogen peroxide + Prenal | cytoplasm | - | WP_003565387.1 or WP_003598412.1 | -

Genes: LCAUW1_RS01870, LCAUW1_RS02795, WP_004469744.1, LCAUW1_RS03425, LCAUW1_RS02800, LCAUW1_RS05670, WP_003565387.1, WP_003598412.1